No description (dengxiao01/model_contorl): Glycolysis / Gluconeogenesis
Organism: Xanthomonas campestris pv. campestris str. ATCC 33913
6 reactions and 6 genes.
The model file names no subsystems; reactions are grouped by the subsystem or pathway that their identifiers have in BiGG, VMH, KEGG or MetaCyc, so a group may be only a fragment of its pathway.

reaction | equation | compartment | EC | gene rule | PMID
mnxr145963 | alpha-D-glucose 6-phosphate ⇌ alpha-D-glucose 1-phosphate | generic compartment 1 | 5.4.2.2, 5.4.2.5, 5.4.2.8 | xanA;XCC0626 | -
mnxr146574 | D-glyceraldehyde 3-phosphate ⇌ dihydroxyacetone phosphate | generic compartment 1 | 5.3.1.1 | tpiA;XCC2531 | -
mnxr147046 | beta-D-fructose 1,6-bisphosphate + H2O ⇌ beta-D-fructose 6-phosphate + phosphate | generic compartment 1 | 3.1.3.11 | fbp;XCC0096 | -
mnxr191159 | (2R)-3-phospho-glyceroyl phosphate + ADP ⇌ ATP + (2R)-3-phosphoglycerate | generic compartment 1 | 2.7.2.10, 2.7.2.3 | pgk;XCC3188 | -
mnxr191953 | D-glucose 6-phosphate + H(+) + ADP ⇌ D-glucose + ATP | generic compartment 1 | 2.7.1.1, 2.7.1.2, 2.7.1.4, 2.7.1.55, 2.7.1.59, 2.7.1.60 | glk;XCC2137 | -
mnxr97932 | (2R)-2-phosphoglycerate ⇌ phosphoenolpyruvate + H2O | generic compartment 1 | 4.2.1.11 | eno;XCC1700 | -